One subsystem of 1367477.3 (emmamglass/ProbioticsAndWomensHealth), a genome-scale metabolic model of Bacillus infantis NRRL B-14911: 13 reactions and 20 genes.
The model file names no subsystems; reactions are grouped by the subsystem or pathway that their identifiers have in BiGG, VMH, KEGG or MetaCyc, so a group may be only a fragment of its pathway.
Identifiers like bif:N288_19355 are KEGG genes, often of other species, which seem to stand in for this genome's matching genes.

reaction | equation | compartment | EC | gene rule | PMID
Complex_II | Succinate + Q <-> QH2 + Fumarate | cytosol | 1.3.5.1 | bif:N288_19355 or bif:N288_19350 or caba:SBC2_75270 or bif:N288_19360 or crs:FQB35_04300 or kpm:KPHS_24560 or bcr:BCAH187_A0764 | -
Fumarate Hydratase | L-Malate <-> H2O + Fumarate | cytosol | 4.2.1.2 | bif:N288_06610 or bif:N288_03905 | -
Pyruvic Carboxylase | ATP + Pyruvate + H2CO3 -> ADP + Phosphate + Oxaloacetate + H+ | cytosol | 6.4.1.1 | bif:N288_08940 | -
Citrate Synthase | Oxaloacetate + H2O + Acetyl-CoA -> Citrate + CoA + H+ | cytosol | 2.3.3.1, 2.3.3.16, 2.3.3.3 | bif:N288_19605 or bif:N288_20285 | -
Aconitate Hydratase | Citrate <-> H2O + cis-Aconitate | cytosol | 4.2.1.3, 4.2.1.4 | bif:N288_11685 | -
Aconitate Hydratase, Cytoplasmic, Putative / Citrate Hydro-Lyase/Aconitase, Putative | cis-Aconitate + H2O <-> Isocitrate | cytosol | 4.2.1.3 | bif:N288_11685 | -
Isocitrate:Nadp+ Oxidoreductase | Isocitrate + NADP <-> NADPH + H+ + Oxalosuccinate | cytosol | 1.1.1.42 | bif:N288_19600 | -
IDH (ambiguous) | Oxalosuccinate + H+ -> CO2 + 2-Oxoglutarate | cytosol | 1.1.1.42, 4.1.1.- | bif:N288_19600 | -
2-Oxoglutarate Dehydrogenase E1 Component, Putative / Oxoglutarate Decarboxylase, Putative / Alpha-Ketoglutaric Dehydrogenase, Putative | 2-Oxoglutarate + TPP + H+ -> 3-Carboxy-1-hydroxypropyl-ThPP + CO2 | cytosol | 1.2.4.2 | bif:N288_12450 | -
2-oxoglutarate dehydrogenase E1 component, putative / oxoglutarate decarboxylase, putative / alpha-ketoglutaric dehydrogenase, putative | 3-Carboxy-1-hydroxypropyl-ThPP + Enzyme N6-(lipoyl)lysine <-> TPP + S-Succinyldihydrolipoamide-E | cytosol | 1.2.4.2 | bif:N288_12450 | -
2-oxoacid dehydrogenase family protein | Succinyl-CoA + Dihydrolipoamide-E <-> S-Succinyldihydrolipoamide-E + CoA | cytosol | 2.3.1.61 | bif:N288_12445 or dax:FDQ92_05615 | -
Malate Dehydrogenase (Nad) | NAD + L-Malate <-> NADH + Oxaloacetate + H+ | cytosol | 1.1.1.299, 1.1.1.37 | bif:N288_19595 | -
Succinate Thiokinase | ATP + CoA + Succinate <-> ADP + Phosphate + Succinyl-CoA | cytosol | 6.2.1.5 | bif:N288_09640 or bif:N288_09635 | -

Subsystem: Citrate cycle (TCA cycle)